Model Exported from COBRA Toolbox (lzh0321/dMORP-different-pH): 9. Metabolism of terpenoids and polyketides (part 2 of 11)
Organism: an organism or community that the file does not name
1529 reactions and 554 genes.

139. D-Glucosamine 1-phosphate 1,6-phosphomutase (reversible) (R0085_REV)
   D-Glucosamine-phosphate [cytoplasm] + 1.69993 prot-A0A8B4BXZ7 [unknownCompartment3] -> D-Glucosamine1-phosphate [cytoplasm]
   Genes: SAMN02745208_03036

140. D-Glucosamine 1-phosphate 1,6-phosphomutase (R0085)
   D-Glucosamine1-phosphate [cytoplasm] + 1.69993 prot-A0A8B4BXZ7 [unknownCompartment3] -> D-Glucosamine-phosphate [cytoplasm]
   Genes: SAMN02745208_03036

141. beta-alanine:2-oxoglutarate aminotransferase (reversible) (R0127_REV)
   3-Oxopropanoate [cytoplasm] + L-Glutamate [cytoplasm] + 0.29002 prot-A0A8B4BRD9 [unknownCompartment3] -> 2-Oxoglutarate [cytoplasm] + beta-Alanine [cytoplasm]
   Genes: SAMN02745208_00913

142. N2-Acetyl-L-ornithine:2-oxoglutarate aminotransferase (R0347)
   2-Oxoglutarate [cytoplasm] + N-Acetylornithine [cytoplasm] + 7.78136 prot-A0A8B4BPQ5 [unknownCompartment3] -> 2-Acetamido-5-oxopentanoate [cytoplasm] + L-Glutamate [cytoplasm]
   Genes: SAMN02745208_00255

143. N2-Acetyl-L-ornithine:2-oxoglutarate aminotransferase (reversible) (R0347_REV)
   2-Acetamido-5-oxopentanoate [cytoplasm] + L-Glutamate [cytoplasm] + 7.78136 prot-A0A8B4BPQ5 [unknownCompartment3] -> 2-Oxoglutarate [cytoplasm] + N-Acetylornithine [cytoplasm]
   Genes: SAMN02745208_00255

144. L-Glutamate:NADP+ oxidoreductase (transaminating) (reversible) (R0351_REV)
   2-Oxoglutarate [cytoplasm] + H+ [cytoplasm] + L-Glutamine [cytoplasm] + NADPH [cytoplasm] + 1.51689 prot-A0A8B4BTU3 [unknownCompartment3] + 0.480952 prot-A0A8B4BTZ1 [unknownCompartment3] -> 2 L-Glutamate [cytoplasm] + NADP [cytoplasm]
   Genes: SAMN02745208_00672 and SAMN02745208_00674

145. Acetyl-CoA:L-glutamate N-acetyltransferase (R0342)
   Acetyl-CoA [cytoplasm] + L-Glutamate [cytoplasm] + 55.5568 prot-A0A8B4BQE6 [unknownCompartment3] -> CoA [cytoplasm] + N-Acetyl-L-glutamate [cytoplasm]
   Genes: SAMN02745208_00257

146. N2-Acetyl-L-ornithine:L-glutamate N-acetyltransferase (reversible) (R0346_REV)
   N-Acetyl-L-glutamate [cytoplasm] + Ornithine [cytoplasm] + 0.23416 prot-A0A8B4BQE6 [unknownCompartment3] -> L-Glutamate [cytoplasm] + N-Acetylornithine [cytoplasm]
   Genes: SAMN02745208_00257

147. N2-Acetyl-L-ornithine:L-glutamate N-acetyltransferase (R0346)
   L-Glutamate [cytoplasm] + N-Acetylornithine [cytoplasm] + 0.217102 prot-A0A8B4BQE6 [unknownCompartment3] -> N-Acetyl-L-glutamate [cytoplasm] + Ornithine [cytoplasm]
   Genes: SAMN02745208_00257

148. ATP:N-acetyl-L-glutamate 5-phosphotransferase (R0348)
   ATP [cytoplasm] + N-Acetyl-L-glutamate [cytoplasm] + 0.0412726 prot-A0A8B4BSV3 [unknownCompartment3] -> ADP [cytoplasm] + n-acetylglutamyl-phosphate [cytoplasm]
   Genes: SAMN02745208_00256

149. N-Acetyl-L-glutamate-5-semialdehyde:NADP+ 5-oxidoreductase (R0349)
   H+ [cytoplasm] + NADPH [cytoplasm] + n-acetylglutamyl-phosphate [cytoplasm] + 7.19008 prot-A0A8B4BS79 [unknownCompartment3] -> 2-Acetamido-5-oxopentanoate [cytoplasm] + NADP [cytoplasm] + Phosphate [cytoplasm]
   Genes: SAMN02745208_00258

150. N-Acetyl-L-glutamate-5-semialdehyde:NADP+ 5-oxidoreductase (reversible) (R0349_REV)
   2-Acetamido-5-oxopentanoate [cytoplasm] + NADP [cytoplasm] + Phosphate [cytoplasm] + 2.92166 prot-A0A8B4BS79 [unknownCompartment3] -> H+ [cytoplasm] + NADPH [cytoplasm] + n-acetylglutamyl-phosphate [cytoplasm]
   Genes: SAMN02745208_00258

151. Carbamoyl-phosphate:L-ornithine carbamoyltransferase (R0344)
   Carbamoylphosphate [cytoplasm] + Ornithine [cytoplasm] + 0.00284894 prot-A0A8B4BQI8 [unknownCompartment3] -> Citrulline [cytoplasm] + Phosphate [cytoplasm]
   Genes: SAMN02745208_00252

152. Carbamoyl-phosphate:L-ornithine carbamoyltransferase (reversible) (R0344_REV)
   Citrulline [cytoplasm] + Phosphate [cytoplasm] + 1.22613 prot-A0A8B4BQI8 [unknownCompartment3] -> Carbamoylphosphate [cytoplasm] + Ornithine [cytoplasm]
   Genes: SAMN02745208_00252

153. Carbamoyl-phosphate:L-aspartate carbamoyltransferase (R0300)
   Carbamoylphosphate [cytoplasm] + L-Aspartate [cytoplasm] + 0.0222502 prot-A0A8B4BU78 [unknownCompartment3] -> N-Carbamoyl-L-aspartate [cytoplasm] + Phosphate [cytoplasm]
   Genes: SAMN02745208_01639

154. (S)-Dihydroorotate amidohydrolase (reversible) (R0313_REV)
   N-Carbamoyl-L-aspartate [cytoplasm] + 5.16375 prot-A0A8B4BVH6 [unknownCompartment3] -> H2O [cytoplasm] + L-Dihydroorotate [cytoplasm]
   Genes: SAMN02745208_01638

155. (S)-Dihydroorotate:oxygen oxidoreductase (R0307_EXP_1)
   L-Dihydroorotate [cytoplasm] + NAD [cytoplasm] + 0.169494 prot-A0A8B4BU03 [unknownCompartment3] -> H+ [cytoplasm] + NADH [cytoplasm] + Orotate [cytoplasm]
   Genes: SAMN02745208_01635

156. (S)-Dihydroorotate:oxygen oxidoreductase (reversible) (R0307_REV_EXP_1)
   H+ [cytoplasm] + NADH [cytoplasm] + Orotate [cytoplasm] + 0.296779 prot-A0A8B4BU03 [unknownCompartment3] -> L-Dihydroorotate [cytoplasm] + NAD [cytoplasm]
   Genes: SAMN02745208_01635

157. (S)-Dihydroorotate:oxygen oxidoreductase (R0307_EXP_2)
   L-Dihydroorotate [cytoplasm] + NAD [cytoplasm] + 0.213457 prot-A0A8B4BW98 [unknownCompartment3] -> H+ [cytoplasm] + NADH [cytoplasm] + Orotate [cytoplasm]
   Genes: SAMN02745208_01634

158. (S)-Dihydroorotate:oxygen oxidoreductase (reversible) (R0307_REV_EXP_2)
   H+ [cytoplasm] + NADH [cytoplasm] + Orotate [cytoplasm] + 0.373757 prot-A0A8B4BW98 [unknownCompartment3] -> L-Dihydroorotate [cytoplasm] + NAD [cytoplasm]
   Genes: SAMN02745208_01634

159. (S)-Dihydroorotate amidohydrolase (R0313)
   H2O [cytoplasm] + L-Dihydroorotate [cytoplasm] + 2.97126 prot-A0A8B4BVH6 [unknownCompartment3] -> N-Carbamoyl-L-aspartate [cytoplasm]
   Genes: SAMN02745208_01638

160. Orotidine-5-phosphate:pyrophosphate phosphoribosyltransferase (R0308)
   Orotate [cytoplasm] + PRPP [cytoplasm] + 0.5857 prot-A0A8B4BUA6 [unknownCompartment3] -> Orotidylic-acid [cytoplasm] + PPi [cytoplasm]
   Genes: SAMN02745208_01632

161. Orotidine-5-phosphate carboxy-lyase (R0295)
   Orotidylic-acid [cytoplasm] + 0.0123553 prot-A0A8B4BXB5 [unknownCompartment3] -> CO2 [cytoplasm] + UMP [cytoplasm]
   Genes: SAMN02745208_01633

162. Orotidine-5-phosphate:pyrophosphate phosphoribosyltransferase (reversible) (R0308_REV)
   Orotidylic-acid [cytoplasm] + PPi [cytoplasm] + 0.5857 prot-A0A8B4BUA6 [unknownCompartment3] -> Orotate [cytoplasm] + PRPP [cytoplasm]
   Genes: SAMN02745208_01632

163. AMP:pyrophosphate phosphoribosyltransferase (R0238)
   Adenine [cytoplasm] + PRPP [cytoplasm] + 0.57461 prot-A0A8B4BT81 [unknownCompartment3] -> AMP [cytoplasm] + PPi [cytoplasm]
   Genes: SAMN02745208_01261

164. IMP:pyrophosphate phosphoribosyltransferase (R0247)
   Hypoxanthine [cytoplasm] + PRPP [cytoplasm] + 0.249915 prot-A0A8B4BRZ3 [unknownCompartment3] -> IMP [cytoplasm] + PPi [cytoplasm]
   Genes: SAMN02745208_01007

165. IMP 1,2-hydrolase (decyclizing) (R0245)
   H2O [cytoplasm] + IMP [cytoplasm] + 1.77642 prot-A0A8B4BSU8 [unknownCompartment3] -> FAICAR [cytoplasm]
   Genes: SAMN02745208_01319

166. IMP 1,2-hydrolase (decyclizing) (reversible) (R0245_REV)
   FAICAR [cytoplasm] + 1.77642 prot-A0A8B4BSU8 [unknownCompartment3] -> H2O [cytoplasm] + IMP [cytoplasm]
   Genes: SAMN02745208_01319

167. IMP:NAD+ oxidoreductase (R0246)
   H2O [cytoplasm] + IMP [cytoplasm] + NAD [cytoplasm] + 2.75498 prot-A0A8B4BWU3 [unknownCompartment3] -> H+ [cytoplasm] + NADH [cytoplasm] + XMP [cytoplasm]
   Genes: SAMN02745208_02518

168. Xanthosine-5-phosphate:L-glutamine amido-ligase (AMP-forming) (R0364)
   ATP [cytoplasm] + H2O [cytoplasm] + L-Glutamine [cytoplasm] + XMP [cytoplasm] + 5.26967 prot-A0A8B4BZX6 [unknownCompartment3] -> AMP [cytoplasm] + GMP [cytoplasm] + L-Glutamate [cytoplasm] + PPi [cytoplasm]
   Genes: SAMN02745208_02533

169. ATP:(d)GMP phosphotransferase (R0240)
   ATP [cytoplasm] + GMP [cytoplasm] + 0.00435074 prot-A0A8B4BVN9 [unknownCompartment3] -> ADP [cytoplasm] + GDP [cytoplasm]
   Genes: SAMN02745208_02225

170. NADH:guanosine-5-phosphate oxidoreductase(deaminating) (R0248)
   GMP [cytoplasm] + H+ [cytoplasm] + NADPH [cytoplasm] + 36.0079 prot-A0A8B4BV33 [unknownCompartment3] -> IMP [cytoplasm] + NADP [cytoplasm] + NH3 [cytoplasm]
   Genes: SAMN02745208_01171

171. IMP:L-aspartate ligase (GDP-forming) (R0249)
   GTP [cytoplasm] + IMP [cytoplasm] + L-Aspartate [cytoplasm] + 2.4 prot-A0A8B4BU99 [unknownCompartment3] -> Adenylosuccinate [cytoplasm] + GDP [cytoplasm] + Phosphate [cytoplasm]
   Genes: SAMN02745208_01797

172. N6-(1,2-Dicarboxyethyl)AMP AMP-lyase (R0244)
   Adenylosuccinate [cytoplasm] + 7.93215 prot-A0A8B4BWC7 [unknownCompartment3] -> AMP [cytoplasm] + Fumarate [cytoplasm]
   Genes: SAMN02745208_01327

173. N6-(1,2-Dicarboxyethyl)AMP AMP-lyase (reversible) (R0244_REV)
   AMP [cytoplasm] + Fumarate [cytoplasm] + 4.75929 prot-A0A8B4BWC7 [unknownCompartment3] -> Adenylosuccinate [cytoplasm]
   Genes: SAMN02745208_01327

174. 1-(5-Phosphoribosyl)-5-amino-4-(N-succinocarboxamide)-imidazole (reversible) (R0278_REV)
   AICAR [cytoplasm] + Fumarate [cytoplasm] + 4.75929 prot-A0A8B4BWC7 [unknownCompartment3] -> SAICAR [cytoplasm]
   Genes: SAMN02745208_01327

175. 1-(5-Phosphoribosyl)-5-amino-4-(N-succinocarboxamide)-imidazole (R0278)
   SAICAR [cytoplasm] + 1.84026 prot-A0A8B4BWC7 [unknownCompartment3] -> AICAR [cytoplasm] + Fumarate [cytoplasm]
   Genes: SAMN02745208_01327

176. 10-Formyltetrahydrofolate:5-phosphoribosyl-5-amino-4- (R0279)
   10-Formyl-THF [cytoplasm] + AICAR [cytoplasm] + 0.877578 prot-A0A8B4BSU8 [unknownCompartment3] -> FAICAR [cytoplasm] + Tetrahydrofolate [cytoplasm]
   Genes: SAMN02745208_01319

177. 10-Formyltetrahydrofolate:5-phosphoribosyl-5-amino-4- (reversible) (R0279_REV)
   FAICAR [cytoplasm] + Tetrahydrofolate [cytoplasm] + 0.893232 prot-A0A8B4BSU8 [unknownCompartment3] -> 10-Formyl-THF [cytoplasm] + AICAR [cytoplasm]
   Genes: SAMN02745208_01319

178. 5,10-Methenyltetrahydrofolate 5-hydrolase(decyclizing) (reversible) (R0120_REV)
   10-Formyl-THF [cytoplasm] + H+ [cytoplasm] + 0.0631633 prot-A0A8B4BTY6 [unknownCompartment3] -> 5-10-Methenyltetrahydrofolate [cytoplasm] + H2O [cytoplasm]
   Genes: SAMN02745208_01526

179. 5,10-methylenetetrahydrofolate:NADP+ oxidoreductase (reversible) (R0116_REV)
   5-10-Methenyltetrahydrofolate [cytoplasm] + NADPH [cytoplasm] + 0.0622345 prot-A0A8B4BTY6 [unknownCompartment3] -> 5-10-Methylenetetrahydrofolate [cytoplasm] + NADP [cytoplasm]
   Genes: SAMN02745208_01526

180. 5,10-methylenetetrahydrofolate:NADP+ oxidoreductase (R0116)
   5-10-Methylenetetrahydrofolate [cytoplasm] + NADP [cytoplasm] + 0.0622345 prot-A0A8B4BTY6 [unknownCompartment3] -> 5-10-Methenyltetrahydrofolate [cytoplasm] + NADPH [cytoplasm]
   Genes: SAMN02745208_01526

181. 5,10-Methenyltetrahydrofolate 5-hydrolase(decyclizing) (R0120)
   5-10-Methenyltetrahydrofolate [cytoplasm] + H2O [cytoplasm] + 0.0631633 prot-A0A8B4BTY6 [unknownCompartment3] -> 10-Formyl-THF [cytoplasm] + H+ [cytoplasm]
   Genes: SAMN02745208_01526

182. 10-Formyltetrahydrofolate:5-phosphoribosylglycinamide (R0276)
   10-Formyl-THF [cytoplasm] + GAR [cytoplasm] + 0.150493 prot-A0A8B4BVH7 [unknownCompartment3] -> N-Formyl-GAR [cytoplasm] + Tetrahydrofolate [cytoplasm]
   Genes: SAMN02745208_01320

183. 10-Formyltetrahydrofolate:5-phosphoribosylglycinamide (reversible) (R0276_REV)
   N-Formyl-GAR [cytoplasm] + Tetrahydrofolate [cytoplasm] + 0.150493 prot-A0A8B4BVH7 [unknownCompartment3] -> 10-Formyl-THF [cytoplasm] + GAR [cytoplasm]
   Genes: SAMN02745208_01320

184. R04326 (R0711)
   5-10-Methenyltetrahydrofolate [cytoplasm] + GAR [cytoplasm] + H2O [cytoplasm] + 0.150493 prot-A0A8B4BVH7 [unknownCompartment3] -> H+ [cytoplasm] + N-Formyl-GAR [cytoplasm] + Tetrahydrofolate [cytoplasm]
   Genes: SAMN02745208_01320

185. 5-Phosphoribosylformylglycinamide:L-glutamine amido-ligase (R0277)
   ATP [cytoplasm] + H2O [cytoplasm] + L-Glutamine [cytoplasm] + N-Formyl-GAR [cytoplasm] + 135.789 prot-A0A8B4BTE9 [unknownCompartment3] + 450.083 prot-A0A8B4BTF6 [unknownCompartment3] + 52.8722 prot-A0A8B4BTV5 [unknownCompartment3] -> 5-Phosphoribosylformylglycinamidine [cytoplasm] + ADP [cytoplasm] + L-Glutamate [cytoplasm] + Phosphate [cytoplasm]
   Genes: SAMN02745208_01324 and SAMN02745208_01323 and SAMN02745208_01325

186. 2-(Formamido)-N1-(5-phosphoribosyl)acetamidine cyclo-ligase (R0275)
   5-Phosphoribosylformylglycinamidine [cytoplasm] + ATP [cytoplasm] + 2.54689 prot-A0A8B4BST2 [unknownCompartment3] -> ADP [cytoplasm] + AIR [cytoplasm] + Phosphate [cytoplasm]
   Genes: SAMN02745208_01321

187. R0282
   AIR [cytoplasm] + ATP [cytoplasm] + CO2 [cytoplasm] + H2O [cytoplasm] + 2.01304 prot-A0A8B4BVH5 [unknownCompartment3] -> 5-Carboxyamino-1-5-phospho-D-ribosyl-imidazole [cytoplasm] + ADP [cytoplasm] + Phosphate [cytoplasm]
   Genes: SAMN02745208_01328

188. R0282 (reversible) (R0282_REV)
   5-Carboxyamino-1-5-phospho-D-ribosyl-imidazole [cytoplasm] + ADP [cytoplasm] + Phosphate [cytoplasm] + 0.47833 prot-A0A8B4BVH5 [unknownCompartment3] -> AIR [cytoplasm] + ATP [cytoplasm] + CO2 [cytoplasm] + H2O [cytoplasm]
   Genes: SAMN02745208_01328

189. 5-carboxyamino-1-(5-phospho-D-ribosyl)imidazole carboxymutase (R0283)
   5-Carboxyamino-1-5-phospho-D-ribosyl-imidazole [cytoplasm] + 0.313141 prot-A0A8B4BSV9 [unknownCompartment3] -> 5-Phosphoribosyl-4-carboxy-5-aminoimidazole [cytoplasm]
   Genes: SAMN02745208_01329

190. 1-(5-Phosphoribosyl)-5-amino-4-carboxyimidazole:L-aspartate ligase (R0280)
   5-Phosphoribosyl-4-carboxy-5-aminoimidazole [cytoplasm] + ATP [cytoplasm] + L-Aspartate [cytoplasm] + 3.41951 prot-A0A8B4BTD4 [unknownCompartment3] -> ADP [cytoplasm] + Phosphate [cytoplasm] + SAICAR [cytoplasm]
   Genes: SAMN02745208_01326

191. 5-carboxyamino-1-(5-phospho-D-ribosyl)imidazole carboxymutase (reversible) (R0283_REV)
   5-Phosphoribosyl-4-carboxy-5-aminoimidazole [cytoplasm] + 0.313141 prot-A0A8B4BSV9 [unknownCompartment3] -> 5-Carboxyamino-1-5-phospho-D-ribosyl-imidazole [cytoplasm]
   Genes: SAMN02745208_01329

192. L-Glutamate:NADP+ oxidoreductase (transaminating) (R0351)
   2 L-Glutamate [cytoplasm] + NADP [cytoplasm] + 1.11504 prot-A0A8B4BTU3 [unknownCompartment3] + 0.35354 prot-A0A8B4BTZ1 [unknownCompartment3] -> 2-Oxoglutarate [cytoplasm] + H+ [cytoplasm] + L-Glutamine [cytoplasm] + NADPH [cytoplasm]
   Genes: SAMN02745208_00672 and SAMN02745208_00674

193. L-Glutamate:NAD+ oxidoreductase (deaminating) (R0352)
   2-Oxoglutarate [cytoplasm] + H+ [cytoplasm] + NADH [cytoplasm] + NH3 [cytoplasm] + 0.0379094 prot-A0A8B4BQS0 [unknownCompartment3] -> H2O [cytoplasm] + L-Glutamate [cytoplasm] + NAD [cytoplasm]
   Genes: SAMN02745208_00356

194. L-Glutamate:ammonia ligase (ADP-forming) (R0353)
   ATP [cytoplasm] + L-Glutamate [cytoplasm] + NH3 [cytoplasm] + 0.267041 prot-A0A8B4BR40 [unknownCompartment3] -> ADP [cytoplasm] + L-Glutamine [cytoplasm] + Phosphate [cytoplasm]
   Genes: SAMN02745208_00279

195. UTP:ammonia ligase(ADP-forming) (R0292)
   ATP [cytoplasm] + H2O [cytoplasm] + L-Glutamine [cytoplasm] + UTP [cytoplasm] + 1.18508 prot-A0A8B4BUX4 [unknownCompartment3] -> ADP [cytoplasm] + CTP [cytoplasm] + L-Glutamate [cytoplasm] + Phosphate [cytoplasm]
   Genes: SAMN02745208_01851

196. CTP:sn-glycerol-3-phosphate cytidylyltransferase (R0221_EXP_1)
   CTP [cytoplasm] + Glycerol-3-phosphate [cytoplasm] + 0.0841903 prot-A0A8B4BW63 [unknownCompartment3] -> CDPglycerol [cytoplasm] + PPi [cytoplasm]
   Genes: SAMN02745208_02448

197. CTP:sn-glycerol-3-phosphate cytidylyltransferase (reversible) (R0221_REV_EXP_1)
   CDPglycerol [cytoplasm] + PPi [cytoplasm] + 1.58278 prot-A0A8B4BW63 [unknownCompartment3] -> CTP [cytoplasm] + Glycerol-3-phosphate [cytoplasm]
   Genes: SAMN02745208_02448

198. CTP:sn-glycerol-3-phosphate cytidylyltransferase (R0221_EXP_2)
   CTP [cytoplasm] + Glycerol-3-phosphate [cytoplasm] + 0.323109 prot-A0A8B4BR01 [unknownCompartment3] -> CDPglycerol [cytoplasm] + PPi [cytoplasm]
   Genes: SAMN02745208_00574

199. CTP:sn-glycerol-3-phosphate cytidylyltransferase (reversible) (R0221_REV_EXP_2)
   CDPglycerol [cytoplasm] + PPi [cytoplasm] + 6.07444 prot-A0A8B4BR01 [unknownCompartment3] -> CTP [cytoplasm] + Glycerol-3-phosphate [cytoplasm]
   Genes: SAMN02745208_00574

200. CTP:phosphatidate cytidyltransferase (R0225)
   CTP [cytoplasm] + Phosphatidate [cytoplasm] + 0.932611 prot-A0A8B4BQI7 [unknownCompartment3] -> CDP-diacylglycerol [cytoplasm] + PPi [cytoplasm]
   Genes: SAMN02745208_00098

201. CDP-diacylglycerol:L-serine 3-phosphatidyltransferase (R0226)
   CDP-diacylglycerol [cytoplasm] + L-Serine [cytoplasm] + 0.204157 prot-A0A8B4BU97 [unknownCompartment3] -> CMP [cytoplasm] + Phosphatidylserine [cytoplasm]
   Genes: SAMN02745208_00800

202. CDP-diacylglycerol:sn-glycerol-3-phosphate 3-phosphatidyltransferase (R0227)
   CDP-diacylglycerol [cytoplasm] + Glycerol-3-phosphate [cytoplasm] + 82.9293 prot-A0A8B4BSP6 [unknownCompartment3] -> CMP [cytoplasm] + Phosphatidylglycerophosphate [cytoplasm]
   Genes: SAMN02745208_00060

203. Phosphatidylglycerophosphate phosphohydrolase (R0228)
   H2O [cytoplasm] + Phosphatidylglycerophosphate [cytoplasm] + 0.21397 prot-A0A8B4BV99 [unknownCompartment3] -> Phosphate [cytoplasm] + Phosphatidylglycerol [cytoplasm]
   Genes: SAMN02745208_01997

204. Phosphatidylglycerol:membrane-derived-oligosaccharide-D-glucose glycerophosphotransferase (reversible) (R0218_REV)
   Diglucosyldiacylglycerol [cytoplasm] + Phosphatidylglycerol [cytoplasm] + 0.435243 prot-A0A8B4BXS5 [unknownCompartment3] -> 1-2-Diacyl-sn-glycerol [cytoplasm] + Glycerophosphoglycoglycerolipid [cytoplasm]
   Genes: SAMN02745208_02947

205. ATP:1,2-diacylglycerol 3-phosphotransferase (R0215)
   1-2-Diacyl-sn-glycerol [cytoplasm] + ATP [cytoplasm] + 0.403647 prot-A0A8B4BVF8 [unknownCompartment3] -> ADP [cytoplasm] + Phosphatidate [cytoplasm]
   Genes: SAMN02745208_01298

206. ATP:1,2-diacylglycerol 3-phosphotransferase (reversible) (R0215_REV)
   ADP [cytoplasm] + Phosphatidate [cytoplasm] + 0.403647 prot-A0A8B4BVF8 [unknownCompartment3] -> 1-2-Diacyl-sn-glycerol [cytoplasm] + ATP [cytoplasm]
   Genes: SAMN02745208_01298

207. UDP-alpha-D-glucose:1,2-diacyl-sn-glycerol 3-beta-D-glucosyltransferase (R0216)
   1-2-Diacyl-sn-glycerol [cytoplasm] + UDP-glucose [cytoplasm] + 11.6143 prot-A0A8B4BZ52 [unknownCompartment3] -> Monoglucosyldiacylglycerol [cytoplasm] + UDP [cytoplasm]
   Genes: SAMN02745208_02751

208. UDP-alpha-D-glucose:1,2-diacyl-3-O-(beta-D-glucopyranosyl)-sn-glycerol 6-glucosyltransferase (R0217)
   Monoglucosyldiacylglycerol [cytoplasm] + UDP-glucose [cytoplasm] + 11.6143 prot-A0A8B4BZ52 [unknownCompartment3] -> Diglucosyldiacylglycerol [cytoplasm] + UDP [cytoplasm]
   Genes: SAMN02745208_02751

209. Phosphatidylglycerol:membrane-derived-oligosaccharide-D-glucose glycerophosphotransferase (R0218)
   1-2-Diacyl-sn-glycerol [cytoplasm] + Glycerophosphoglycoglycerolipid [cytoplasm] + 0.435243 prot-A0A8B4BXS5 [unknownCompartment3] -> Diglucosyldiacylglycerol [cytoplasm] + Phosphatidylglycerol [cytoplasm]
   Genes: SAMN02745208_02947

210. R0233 (R0233_EXP_1)
   2 Phosphatidylglycerol [cytoplasm] + 0.265234 prot-A0A8B4BUW2 [unknownCompartment3] -> Cardiolipin [cytoplasm] + Glycerol [cytoplasm]
   Genes: SAMN02745208_01841

211. ATP:glycerol 3-phosphotransferase (R0211)
   ATP [cytoplasm] + Glycerol [cytoplasm] + 0.00311916 prot-A0A8B4C0S0 [unknownCompartment3] -> ADP [cytoplasm] + Glycerol-3-phosphate [cytoplasm]
   Genes: SAMN02745208_02853

212. sn-Glycerol-3-phosphate:NAD+ 2-oxidoreductase (reversible) (R0219_REV)
   Glycerol-3-phosphate [cytoplasm] + NAD [cytoplasm] + 0.459936 prot-A0A8B4BR60 [unknownCompartment3] -> Glycerone-phosphate [cytoplasm] + H+ [cytoplasm] + NADH [cytoplasm]
   Genes: SAMN02745208_00345

213. L-Rhamnulose-1-phosphate lactaldehyde-lyase (reversible) (R0060_REV)
   Glycerone-phosphate [cytoplasm] + L-Lactaldehyde [cytoplasm] + 0.0540905 prot-A0A8B4BVG8 [unknownCompartment3] -> L-Rhamnulose-1-phosphate [cytoplasm]
   Genes: SAMN02745208_01628

214. L-Rhamnulose-1-phosphate lactaldehyde-lyase (R0060)
   L-Rhamnulose-1-phosphate [cytoplasm] + 0.0540905 prot-A0A8B4BVG8 [unknownCompartment3] -> Glycerone-phosphate [cytoplasm] + L-Lactaldehyde [cytoplasm]
   Genes: SAMN02745208_01628

215. D-Fructose 1-phosphate D-glyceraldehyde-3-phosphate-lyase (reversible) (R0062_REV_EXP_1)
   D-Glyceraldehyde [cytoplasm] + Glycerone-phosphate [cytoplasm] + 0.142705 prot-A0A8B4BY51 [unknownCompartment3] -> D-fructose-1-phosphate [cytoplasm]
   Genes: SAMN02745208_02362

216. ATP:D-fructose-1-phosphate 6-phosphotransferase (R0059)
   ATP [cytoplasm] + D-fructose-1-phosphate [cytoplasm] + 456.458 prot-A0A8B4BUC9 [unknownCompartment3] -> ADP [cytoplasm] + D-Fructose1-6-bisphosphate [cytoplasm]
   Genes: SAMN02745208_01507

217. D-Fructose 1-phosphate D-glyceraldehyde-3-phosphate-lyase (R0062_EXP_1)
   D-fructose-1-phosphate [cytoplasm] + 0.142705 prot-A0A8B4BY51 [unknownCompartment3] -> D-Glyceraldehyde [cytoplasm] + Glycerone-phosphate [cytoplasm]
   Genes: SAMN02745208_02362

218. D-Fructose 1-phosphate D-glyceraldehyde-3-phosphate-lyase (reversible) (R0062_REV_EXP_2)
   D-Glyceraldehyde [cytoplasm] + Glycerone-phosphate [cytoplasm] + 0.131486 prot-A0A8B4BYP2 [unknownCompartment3] -> D-fructose-1-phosphate [cytoplasm]
   Genes: SAMN02745208_02692

219. D-Fructose 1-phosphate D-glyceraldehyde-3-phosphate-lyase (R0062_EXP_2)
   D-fructose-1-phosphate [cytoplasm] + 0.131486 prot-A0A8B4BYP2 [unknownCompartment3] -> D-Glyceraldehyde [cytoplasm] + Glycerone-phosphate [cytoplasm]
   Genes: SAMN02745208_02692

220. D-Glyceraldehyde:NAD+ oxidoreductase (R0214)
   D-Glyceraldehyde [cytoplasm] + H2O [cytoplasm] + NAD [cytoplasm] + 0.0608854 prot-A0A8B4BWS1 [unknownCompartment3] -> Glycerate [cytoplasm] + H+ [cytoplasm] + NADH [cytoplasm]
   Genes: SAMN02745208_02379

221. tartronate semialdehyde reductase (R0665)
   Glycerate [cytoplasm] + NAD [cytoplasm] + 0.162573 prot-A0A8B4BR10 [unknownCompartment3] -> 2-Hydroxy-3-oxopropanoate [cytoplasm] + H+ [cytoplasm] + NADH [cytoplasm]
   Genes: SAMN02745208_00447

222. tartronate semialdehyde reductase (reversible) (R0665_REV)
   2-Hydroxy-3-oxopropanoate [cytoplasm] + H+ [cytoplasm] + NADH [cytoplasm] + 0.335015 prot-A0A8B4BR10 [unknownCompartment3] -> Glycerate [cytoplasm] + NAD [cytoplasm]
   Genes: SAMN02745208_00447

223. glycerate 2-kinase (R0764)
   ATP [cytoplasm] + Glycerate [cytoplasm] + 0.396105 prot-A0A8B4BXH3 [unknownCompartment3] -> 2-Phospho-D-glycerate [cytoplasm] + ADP [cytoplasm]
   Genes: SAMN02745208_02820

224. 2-Phospho-D-glycerate hydro-lyase (R0003)
   2-Phospho-D-glycerate [cytoplasm] + 0.159328 prot-A0A8B4BWG0 [unknownCompartment3] -> H2O [cytoplasm] + Phosphoenolpyruvate [cytoplasm]
   Genes: SAMN02745208_02562

225. ATP:pyruvate O2-phosphotransferase (R0001)
   ADP [cytoplasm] + Phosphoenolpyruvate [cytoplasm] + 0.00543574 prot-A0A8B4BQC4 [unknownCompartment3] -> ATP [cytoplasm] + Pyruvate [cytoplasm]
   Genes: SAMN02745208_00147

226. pyruvate:thiamin diphosphate acetaldehydetransferase (R0093_EXP_1)
   Pyruvate [cytoplasm] + TPP [cytoplasm] + 0.0205498 prot-A0A8B4BU27 [unknownCompartment3] + 0.0208768 prot-A0A8B4BX40 [unknownCompartment3] -> 2-Hydroxyethyl-ThPP [cytoplasm] + CO2 [cytoplasm]
   Genes: SAMN02745208_01570 and SAMN02745208_01571

227. 2-(alpha-Hydroxyethyl)thiamine diphosphate:lipoamide (R0022_EXP_2)
   2-Hydroxyethyl-ThPP [cytoplasm] + Lipoamide [cytoplasm] + 0.0235848 prot-A0A8B4BT43 [unknownCompartment3] + 0.0203561 prot-A0A8B4BTQ4 [unknownCompartment3] -> S-Acetyldihydrolipoamide [cytoplasm] + TPP [cytoplasm]
   Genes: SAMN02745208_00428 and SAMN02745208_00429

228. acetyl-CoA:enzyme N6-(dihydrolipoyl)lysine S-acetyltransferase (R0020_EXP_2)
   CoA [cytoplasm] + S-Acetyldihydrolipoamide [cytoplasm] + 4.96296 prot-A0A8B4BW41 [unknownCompartment3] -> Acetyl-CoA [cytoplasm] + Dihydrolipoamide [cytoplasm]
   Genes: SAMN02745208_01572

229. R0147
   ATP [cytoplasm] + Acetyl-CoA [cytoplasm] + CO2 [cytoplasm] + H2O [cytoplasm] + 0.33565 prot-A0A8B4BQA5 [unknownCompartment3] + 0.299686 prot-A0A8B4BT01 [unknownCompartment3] + 0.164212 prot-A0A8B4BVZ7 [unknownCompartment3] + 0.456506 prot-A0A8B4BWZ9 [unknownCompartment3] -> ADP [cytoplasm] + Malonyl-CoA [cytoplasm] + Phosphate [cytoplasm]
   Genes: SAMN02745208_01529 and SAMN02745208_01530 and SAMN02745208_00149 and SAMN02745208_00150

230. Malonyl-CoA:[acyl-carrier-protein] S-malonyltransferase (R0148)
   ACP [cytoplasm] + Malonyl-CoA [cytoplasm] + 0.0903611 prot-A0A8B4BWV4 [unknownCompartment3] -> CoA [cytoplasm] + Malonyl-ACP [cytoplasm]
   Genes: SAMN02745208_01889

231. Malonyl-CoA:[acyl-carrier-protein] S-malonyltransferase (reversible) (R0148_REV)
   CoA [cytoplasm] + Malonyl-ACP [cytoplasm] + 0.00571906 prot-A0A8B4BWV4 [unknownCompartment3] -> ACP [cytoplasm] + Malonyl-CoA [cytoplasm]
   Genes: SAMN02745208_01889

232. acetyl-CoA:ACP transacylase (R0660)
   ACP [cytoplasm] + Acetyl-CoA [cytoplasm] + 4.96667 prot-A0A8B4BWV6 [unknownCompartment3] -> Acetyl-ACP [cytoplasm] + CoA [cytoplasm]
   Genes: SAMN02745208_02725

233. Acyl-[acyl-carrier-protein]:malonyl-[acyl-carrier-protein] C-acyltransferase (decarboxylating) (R0149_EXP_1)
   Acetyl-ACP [cytoplasm] + Malonyl-ACP [cytoplasm] + 417.529 prot-A0A8B4BZY5 [unknownCompartment3] -> ACP [cytoplasm] + Acetoacetyl-ACP [cytoplasm] + CO2 [cytoplasm]
   Genes: SAMN02745208_03068

234. [acp] S-malonyltransferase;malonyl CoA-acyl carrier protein transacylase;malonyl CoA-acyl carrier protein transacylase, mitochondrial;[acyl-carrier protein] S-malonyltransferase;malonyl-CoA:ACP transacylase;[acyl-carrier-protein] S-malonyltransferase (R0661)
   ACP [cytoplasm] + Malonyl-CoA [cytoplasm] + 0.0903611 prot-A0A8B4BWV4 [unknownCompartment3] -> CoA [cytoplasm] + Malonyl-ACP [cytoplasm]
   Genes: SAMN02745208_01889

235. Acyl-[acyl-carrier-protein]:malonyl-[acyl-carrier-protein] C-acyltransferase (decarboxylating) (R0149_EXP_2)
   Acetyl-ACP [cytoplasm] + Malonyl-ACP [cytoplasm] + 420.249 prot-A0A8B4BXH0 [unknownCompartment3] -> ACP [cytoplasm] + Acetoacetyl-ACP [cytoplasm] + CO2 [cytoplasm]
   Genes: SAMN02745208_02726

236. hexanoyl-[acyl-carrier protein]:malonyl-[acyl-carrier-protein] C-acyltransferase (decarboxylating) (reversible) (R0724_REV_EXP_1)
   3-Oxooctanoyl-ACP [cytoplasm] + ACP [cytoplasm] + CO2 [cytoplasm] + 0.0219752 prot-A0A8B4BZY5 [unknownCompartment3] -> Hexanoyl-ACP [cytoplasm] + Malonyl-ACP [cytoplasm]
   Genes: SAMN02745208_03068

237. hexanoyl-[acp]:NAD+ trans-2-oxidoreductase (R0166)
   Hexanoyl-ACP [cytoplasm] + NAD [cytoplasm] + 0.0604924 prot-A0A8B4BSM3 [unknownCompartment3] -> H+ [cytoplasm] + NADH [cytoplasm] + trans-Hex-2-enoyl-ACP [cytoplasm]
   Genes: SAMN02745208_00847

238. hexanoyl-[acp]:NAD+ trans-2-oxidoreductase (reversible) (R0166_REV)
   H+ [cytoplasm] + NADH [cytoplasm] + trans-Hex-2-enoyl-ACP [cytoplasm] + 0.0604924 prot-A0A8B4BSM3 [unknownCompartment3] -> Hexanoyl-ACP [cytoplasm] + NAD [cytoplasm]
   Genes: SAMN02745208_00847

239. hexanoyl-[acyl-carrier protein]:malonyl-[acyl-carrier-protein] C-acyltransferase (decarboxylating) (R0167_EXP_1)
   Hexanoyl-ACP [cytoplasm] + Malonyl-ACP [cytoplasm] + 417.529 prot-A0A8B4BZY5 [unknownCompartment3] -> 3-Oxooctanoyl-ACP [cytoplasm] + ACP [cytoplasm] + CO2 [cytoplasm]
   Genes: SAMN02745208_03068

240. (3R)-3-Hydroxyoctanoyl-[acyl-carrier-protein]:NADP+ oxidoreductase (R0155_EXP_1)
   3-Oxooctanoyl-ACP [cytoplasm] + H+ [cytoplasm] + NADPH [cytoplasm] + 0.0210924 prot-A0A8B4BUJ7 [unknownCompartment3] -> (3R)-3-Hydroxyoctanoyl-ACP [cytoplasm] + NADP [cytoplasm]
   Genes: SAMN02745208_01890

241. (3R)-3-Hydroxyoctanoyl-[acyl-carrier-protein]:NADP+ oxidoreductase (reversible) (R0155_REV_EXP_1)
   (3R)-3-Hydroxyoctanoyl-ACP [cytoplasm] + NADP [cytoplasm] + 0.0210924 prot-A0A8B4BUJ7 [unknownCompartment3] -> 3-Oxooctanoyl-ACP [cytoplasm] + H+ [cytoplasm] + NADPH [cytoplasm]
   Genes: SAMN02745208_01890

242. (3R)-3-Hydroxyoctanoyl-[acyl-carrier-protein]:NADP+ oxidoreductase (R0155_EXP_2)
   3-Oxooctanoyl-ACP [cytoplasm] + H+ [cytoplasm] + NADPH [cytoplasm] + 0.0206927 prot-A0A8B4BQ30 [unknownCompartment3] -> (3R)-3-Hydroxyoctanoyl-ACP [cytoplasm] + NADP [cytoplasm]
   Genes: SAMN02745208_00064

243. (3R)-3-Hydroxyoctanoyl-[acyl-carrier-protein]:NADP+ oxidoreductase (reversible) (R0155_REV_EXP_2)
   (3R)-3-Hydroxyoctanoyl-ACP [cytoplasm] + NADP [cytoplasm] + 0.0206927 prot-A0A8B4BQ30 [unknownCompartment3] -> 3-Oxooctanoyl-ACP [cytoplasm] + H+ [cytoplasm] + NADPH [cytoplasm]
   Genes: SAMN02745208_00064

244. (3R)-3-Hydroxyoctanoyl-[acyl-carrier-protein]:NADP+ oxidoreductase (R0155_EXP_3)
   3-Oxooctanoyl-ACP [cytoplasm] + H+ [cytoplasm] + NADPH [cytoplasm] + 0.0218491 prot-A0A8B4BW44 [unknownCompartment3] -> (3R)-3-Hydroxyoctanoyl-ACP [cytoplasm] + NADP [cytoplasm]
   Genes: SAMN02745208_02251

245. (3R)-3-Hydroxyoctanoyl-[acyl-carrier-protein]:NADP+ oxidoreductase (reversible) (R0155_REV_EXP_3)
   (3R)-3-Hydroxyoctanoyl-ACP [cytoplasm] + NADP [cytoplasm] + 0.0218491 prot-A0A8B4BW44 [unknownCompartment3] -> 3-Oxooctanoyl-ACP [cytoplasm] + H+ [cytoplasm] + NADPH [cytoplasm]
   Genes: SAMN02745208_02251

246. (3R)-3-Hydroxyoctanoyl-[acyl-carrier-protein]:NADP+ oxidoreductase (R0155_EXP_4)
   3-Oxooctanoyl-ACP [cytoplasm] + H+ [cytoplasm] + NADPH [cytoplasm] + 0.0221634 prot-A0A8B4C137 [unknownCompartment3] -> (3R)-3-Hydroxyoctanoyl-ACP [cytoplasm] + NADP [cytoplasm]
   Genes: SAMN02745208_02970

247. (3R)-3-Hydroxyoctanoyl-[acyl-carrier-protein]:NADP+ oxidoreductase (reversible) (R0155_REV_EXP_4)
   (3R)-3-Hydroxyoctanoyl-ACP [cytoplasm] + NADP [cytoplasm] + 0.0221634 prot-A0A8B4C137 [unknownCompartment3] -> 3-Oxooctanoyl-ACP [cytoplasm] + H+ [cytoplasm] + NADPH [cytoplasm]
   Genes: SAMN02745208_02970

248. (3R)-3-Hydroxyoctanoyl-[acyl-carrier-protein]:NADP+ oxidoreductase (R0155_EXP_5)
   3-Oxooctanoyl-ACP [cytoplasm] + H+ [cytoplasm] + NADPH [cytoplasm] + 0.0226622 prot-A0A8B4BTS2 [unknownCompartment3] -> (3R)-3-Hydroxyoctanoyl-ACP [cytoplasm] + NADP [cytoplasm]
   Genes: SAMN02745208_00448

249. (3R)-3-Hydroxyoctanoyl-[acyl-carrier-protein]:NADP+ oxidoreductase (reversible) (R0155_REV_EXP_5)
   (3R)-3-Hydroxyoctanoyl-ACP [cytoplasm] + NADP [cytoplasm] + 0.0226622 prot-A0A8B4BTS2 [unknownCompartment3] -> 3-Oxooctanoyl-ACP [cytoplasm] + H+ [cytoplasm] + NADPH [cytoplasm]
   Genes: SAMN02745208_00448

250. (R)-3-hydroxyoctanoyl-[acp] reductase;(R)-3-hydroxyoctanoyl-[acyl-carrier-protein]:NADP+ oxidoreductase;3-oxooctanoyl-[acyl-carrier protein] reductase (R0716)
   3-Oxooctanoyl-ACP [cytoplasm] + H+ [cytoplasm] + NADPH [cytoplasm] + 0.0210924 prot-A0A8B4BUJ7 [unknownCompartment3] -> (3R)-3-Hydroxyoctanoyl-ACP [cytoplasm] + NADP [cytoplasm]
   Genes: SAMN02745208_01890

251. (3R)-3-Hydroxybutanoyl-[acyl-carrier-protein] hydro-lyase; (3R)-3-Hydroxyoctanoyl-[acyl-carrier-protein] hydro-lyase (R0156)
   (3R)-3-Hydroxyoctanoyl-ACP [cytoplasm] + 0.0897635 prot-A0A8B4BUY0 [unknownCompartment3] -> H2O [cytoplasm] + trans-Oct-2-enoyl-ACP [cytoplasm]
   Genes: SAMN02745208_02022

252. octanoyl-[acp]:NAD+ trans-2-oxidoreductase (reversible) (R0168_REV)
   H+ [cytoplasm] + NADH [cytoplasm] + trans-Oct-2-enoyl-ACP [cytoplasm] + 0.0604924 prot-A0A8B4BSM3 [unknownCompartment3] -> NAD [cytoplasm] + Octanoyl-ACP [cytoplasm]
   Genes: SAMN02745208_00847

253. octanoyl-[acp]:NAD+ trans-2-oxidoreductase (R0168)
   NAD [cytoplasm] + Octanoyl-ACP [cytoplasm] + 0.0604924 prot-A0A8B4BSM3 [unknownCompartment3] -> H+ [cytoplasm] + NADH [cytoplasm] + trans-Oct-2-enoyl-ACP [cytoplasm]
   Genes: SAMN02745208_00847

254. Octanoyl-[acyl-carrier protein]:malonyl-[acyl-carrier-protein] C-acyltransferase (decarboxylating) (R0169_EXP_1)
   Malonyl-ACP [cytoplasm] + Octanoyl-ACP [cytoplasm] + 41.7529 prot-A0A8B4BZY5 [unknownCompartment3] -> 3-Oxodecanoyl-ACP [cytoplasm] + ACP [cytoplasm] + CO2 [cytoplasm]
   Genes: SAMN02745208_03068

255. (3R)-3-Hydroxydecanoyl-[acyl-carrier-protein]:NADP+ oxidoreductase (reversible) (R0153_REV_EXP_1)
   3-Oxodecanoyl-ACP [cytoplasm] + H+ [cytoplasm] + NADPH [cytoplasm] + 0.0210924 prot-A0A8B4BUJ7 [unknownCompartment3] -> (3R)-3-Hydroxydecanoyl-ACP [cytoplasm] + NADP [cytoplasm]
   Genes: SAMN02745208_01890

256. (3R)-3-Hydroxydecanoyl-[acyl-carrier-protein]:NADP+ oxidoreductase (R0153_EXP_1)
   (3R)-3-Hydroxydecanoyl-ACP [cytoplasm] + NADP [cytoplasm] + 0.0210924 prot-A0A8B4BUJ7 [unknownCompartment3] -> 3-Oxodecanoyl-ACP [cytoplasm] + H+ [cytoplasm] + NADPH [cytoplasm]
   Genes: SAMN02745208_01890

257. (3R)-3-Hydroxydecanoyl-[acyl-carrier-protein]:NADP+ oxidoreductase (reversible) (R0153_REV_EXP_2)
   3-Oxodecanoyl-ACP [cytoplasm] + H+ [cytoplasm] + NADPH [cytoplasm] + 0.0206927 prot-A0A8B4BQ30 [unknownCompartment3] -> (3R)-3-Hydroxydecanoyl-ACP [cytoplasm] + NADP [cytoplasm]
   Genes: SAMN02745208_00064

258. (3R)-3-Hydroxydecanoyl-[acyl-carrier-protein]:NADP+ oxidoreductase (R0153_EXP_2)
   (3R)-3-Hydroxydecanoyl-ACP [cytoplasm] + NADP [cytoplasm] + 0.0206927 prot-A0A8B4BQ30 [unknownCompartment3] -> 3-Oxodecanoyl-ACP [cytoplasm] + H+ [cytoplasm] + NADPH [cytoplasm]
   Genes: SAMN02745208_00064

259. (3R)-3-Hydroxydecanoyl-[acyl-carrier-protein]:NADP+ oxidoreductase (reversible) (R0153_REV_EXP_3)
   3-Oxodecanoyl-ACP [cytoplasm] + H+ [cytoplasm] + NADPH [cytoplasm] + 0.0218491 prot-A0A8B4BW44 [unknownCompartment3] -> (3R)-3-Hydroxydecanoyl-ACP [cytoplasm] + NADP [cytoplasm]
   Genes: SAMN02745208_02251

260. (3R)-3-Hydroxydecanoyl-[acyl-carrier-protein]:NADP+ oxidoreductase (R0153_EXP_3)
   (3R)-3-Hydroxydecanoyl-ACP [cytoplasm] + NADP [cytoplasm] + 0.0218491 prot-A0A8B4BW44 [unknownCompartment3] -> 3-Oxodecanoyl-ACP [cytoplasm] + H+ [cytoplasm] + NADPH [cytoplasm]
   Genes: SAMN02745208_02251

261. (3R)-3-Hydroxydecanoyl-[acyl-carrier-protein]:NADP+ oxidoreductase (reversible) (R0153_REV_EXP_4)
   3-Oxodecanoyl-ACP [cytoplasm] + H+ [cytoplasm] + NADPH [cytoplasm] + 0.0221634 prot-A0A8B4C137 [unknownCompartment3] -> (3R)-3-Hydroxydecanoyl-ACP [cytoplasm] + NADP [cytoplasm]
   Genes: SAMN02745208_02970

262. (3R)-3-Hydroxydecanoyl-[acyl-carrier-protein]:NADP+ oxidoreductase (R0153_EXP_4)
   (3R)-3-Hydroxydecanoyl-ACP [cytoplasm] + NADP [cytoplasm] + 0.0221634 prot-A0A8B4C137 [unknownCompartment3] -> 3-Oxodecanoyl-ACP [cytoplasm] + H+ [cytoplasm] + NADPH [cytoplasm]
   Genes: SAMN02745208_02970

263. (3R)-3-Hydroxydecanoyl-[acyl-carrier-protein]:NADP+ oxidoreductase (reversible) (R0153_REV_EXP_5)
   3-Oxodecanoyl-ACP [cytoplasm] + H+ [cytoplasm] + NADPH [cytoplasm] + 0.0226622 prot-A0A8B4BTS2 [unknownCompartment3] -> (3R)-3-Hydroxydecanoyl-ACP [cytoplasm] + NADP [cytoplasm]
   Genes: SAMN02745208_00448

264. (3R)-3-Hydroxydecanoyl-[acyl-carrier-protein]:NADP+ oxidoreductase (R0153_EXP_5)
   (3R)-3-Hydroxydecanoyl-ACP [cytoplasm] + NADP [cytoplasm] + 0.0226622 prot-A0A8B4BTS2 [unknownCompartment3] -> 3-Oxodecanoyl-ACP [cytoplasm] + H+ [cytoplasm] + NADPH [cytoplasm]
   Genes: SAMN02745208_00448

265. (3R)-3-Hydroxybutanoyl-[acyl-carrier-protein] hydro-lyase (R0154)
   (3R)-3-Hydroxydecanoyl-ACP [cytoplasm] + 0.0897635 prot-A0A8B4BUY0 [unknownCompartment3] -> H2O [cytoplasm] + trans-Dec-2-enoyl-ACP [cytoplasm]
   Genes: SAMN02745208_02022

266. decanoyl-[acp]:NAD+ trans-2-oxidoreductase (reversible) (R0170_REV)
   H+ [cytoplasm] + NADH [cytoplasm] + trans-Dec-2-enoyl-ACP [cytoplasm] + 0.0604924 prot-A0A8B4BSM3 [unknownCompartment3] -> Decanoyl-ACP [cytoplasm] + NAD [cytoplasm]
   Genes: SAMN02745208_00847

267. decanoyl-[acp]:NAD+ trans-2-oxidoreductase (R0170)
   Decanoyl-ACP [cytoplasm] + NAD [cytoplasm] + 0.0604924 prot-A0A8B4BSM3 [unknownCompartment3] -> H+ [cytoplasm] + NADH [cytoplasm] + trans-Dec-2-enoyl-ACP [cytoplasm]
   Genes: SAMN02745208_00847

268. Decanoyl-[acyl-carrier protein]:malonyl-[acyl-carrier-protein] C-acyltransferase (decarboxylating) (R0171_EXP_1)
   Decanoyl-ACP [cytoplasm] + Malonyl-ACP [cytoplasm] + 41.7529 prot-A0A8B4BZY5 [unknownCompartment3] -> 3-Oxododecanoyl-ACP [cytoplasm] + ACP [cytoplasm] + CO2 [cytoplasm]
   Genes: SAMN02745208_03068

269. (3R)-3-Hydroxydodecanoyl-[acyl-carrier-protein]:NADP+ oxidoreductase (reversible) (R0172_REV_EXP_1)
   3-Oxododecanoyl-ACP [cytoplasm] + H+ [cytoplasm] + NADPH [cytoplasm] + 0.0210924 prot-A0A8B4BUJ7 [unknownCompartment3] -> (R)-3-Hydroxydodecanoyl-ACP [cytoplasm] + NADP [cytoplasm]
   Genes: SAMN02745208_01890

270. (3R)-3-Hydroxydodecanoyl-[acyl-carrier-protein]:NADP+ oxidoreductase (R0172_EXP_1)
   (R)-3-Hydroxydodecanoyl-ACP [cytoplasm] + NADP [cytoplasm] + 0.0210924 prot-A0A8B4BUJ7 [unknownCompartment3] -> 3-Oxododecanoyl-ACP [cytoplasm] + H+ [cytoplasm] + NADPH [cytoplasm]
   Genes: SAMN02745208_01890

271. (3R)-3-Hydroxydodecanoyl-[acyl-carrier-protein]:NADP+ oxidoreductase (reversible) (R0172_REV_EXP_2)
   3-Oxododecanoyl-ACP [cytoplasm] + H+ [cytoplasm] + NADPH [cytoplasm] + 0.0206927 prot-A0A8B4BQ30 [unknownCompartment3] -> (R)-3-Hydroxydodecanoyl-ACP [cytoplasm] + NADP [cytoplasm]
   Genes: SAMN02745208_00064

272. (3R)-3-Hydroxydodecanoyl-[acyl-carrier-protein]:NADP+ oxidoreductase (R0172_EXP_2)
   (R)-3-Hydroxydodecanoyl-ACP [cytoplasm] + NADP [cytoplasm] + 0.0206927 prot-A0A8B4BQ30 [unknownCompartment3] -> 3-Oxododecanoyl-ACP [cytoplasm] + H+ [cytoplasm] + NADPH [cytoplasm]
   Genes: SAMN02745208_00064